A KEGG organism pathway
Organism: Hydrogenophaga sp. RAC07 (Prokaryotes > Bacteria > Betaproteobacteria > Hydrogenophaga)
Derived from the reference map by orthology, which does not show that the pathway is active here.
Only part of this genome's gene assignments is listed here.

Reactions
* p-Tolualdehyde => Toluate. p-Tolualdehyde + NADP+ + H2O <=> Toluate + NADPH + H+ (R05289, EC 1.2.1.28). Catalysed by benzaldehyde dehydrogenase (NAD): BSY239_4009.
* 2-Methylbenzaldehyde => o-Toluate. 2-Methylbenzaldehyde + NADP+ + H2O <=> o-Toluate + NADPH + H+ (R05663, EC 1.2.1.28). Catalysed by benzaldehyde dehydrogenase (NAD): BSY239_4009.
* 3-Methylbenzaldehyde => m-Methylbenzoate. 3-Methylbenzaldehyde + NADP+ + H2O <=> m-Methylbenzoate + NADPH + H+ (R05664, EC 1.2.1.28). Catalysed by benzaldehyde dehydrogenase (NAD): BSY239_4009.
* 2-Hydroxy-2,4-pentadienoate => 4-Hydroxy-2-oxopentanoate. 2-Hydroxy-2,4-pentadienoate + H2O <=> 4-Hydroxy-2-oxopentanoate (R02601, EC 4.2.1.80). Catalysed by 2-keto-4-pentenoate hydratase: BSY239_714.

Name of this pathway: Xylene degradation - Hydrogenophaga sp. RAC07
KEGG pathway hyr00622
Class: Metabolism > Xenobiotics biodegradation and metabolism
